Pyruvate metabolism in Lactiplantibacillus plantarum WCFS1
Subsystem of (lab-lplawcfs1)-(Lactobacillus_plantarum_WCFS1).seqplus (SystemsBioinformatics/metadraft), a genome-scale metabolic model of Lactiplantibacillus plantarum WCFS1. It holds 6 reactions and 34 genes.
The model file names no subsystems; reactions are grouped by the subsystem or pathway that their identifiers have in BiGG, VMH, KEGG or MetaCyc, so a group may be only a fragment of its pathway.

1. D lactate dehydrogenase, EC 1.1.1.28
   D Lactate + Nicotinamide adenine dinucleotide <-> Pyruvate + H + Nicotinamide adenine dinucleotide reduced  (cytosol)
   Genes: lp_2057PROTEIN_ASSOCIATION: LdhDSUBSYSTEM: S_Pyruvate_metabolismPROTEIN_CLASS: 1.1.1.28

2. Formate C acetyltransferase, EC 2.3.1.54
   Pyruvate + Coenzyme A <-> Acetyl CoA + Formate  (cytosol)
   Genes: ((lp_3314 and lp_3313) or (lp_2596 and lp_2598))PROTEIN_ASSOCIATION: (PflA2 and PflB2) or (PflA1 and PflB1)SUBSYSTEM: S_PROTEIN_CLASS: 2.3.1.54

3. phosphotransacetylase, EC 2.3.1.8
   Acetyl CoA + Phosphate <-> Acetyl phosphate + Coenzyme A  (cytosol)
   Genes: lp_0807PROTEIN_ASSOCIATION: PtaSUBSYSTEM: S_PROTEIN_CLASS: 2.3.1.8

4. acetate kinase, EC 2.7.2.1, 2.7.2.15
   Acetate + ATP <-> ADP + Acetyl phosphate  (cytosol)
   Genes: (lp_2242 or lp_0210 or lp_0310)PROTEIN_ASSOCIATION: ACKrSUBSYSTEM: S_PROTEIN_CLASS: 2.7.2.1

5. acetaldehyde dehydrogenase acetylating, EC 1.2.1.10
   Acetaldehyde + Nicotinamide adenine dinucleotide + Coenzyme A <-> Acetyl CoA + H + Nicotinamide adenine dinucleotide reduced  (cytosol)
   Genes: (lp_3662 or lp_0329)PROTEIN_ASSOCIATION: (AdhE) or (AcdH)SUBSYSTEM: S_PROTEIN_CLASS: 1.2.1.10

6. alcohol dehydrogenase ethanol NAD, EC 1.1.1.1, 1.1.1.71
   Ethanol + Nicotinamide adenine dinucleotide <-> H + Nicotinamide adenine dinucleotide reduced + Acetaldehyde  (cytosol)
   Genes: (lp_2873 or lp_1665 or lp_3662)PROTEIN_ASSOCIATION: (Adh2) or (Adh1) or (AdhE)SUBSYSTEM: S_PROTEIN_CLASS: 1.1.1.1

Genes: lp_3314, lp_3313, lp_2596, lp_2598, PROTEIN_ASSOCIATION:, PflA2, PflB2, PflA1, PflB1, SUBSYSTEM:, S_PROTEIN_CLASS:, 2.3.1.54, lp_0807PROTEIN_ASSOCIATION:, PtaSUBSYSTEM:, 2.3.1.8, lp_2057PROTEIN_ASSOCIATION:, LdhDSUBSYSTEM:, S_Pyruvate_metabolismPROTEIN_CLASS:, 1.1.1.28, lp_2873, lp_1665, lp_3662, Adh2, Adh1, AdhE, 1.1.1.1, lp_2242, lp_0210, lp_0310, ACKrSUBSYSTEM:, 2.7.2.1, lp_0329, AcdH, 1.2.1.10